One subsystem of EMBL GEMs Porphyromonas gingivalis ATCC 33277, a genome-scale metabolic model of Porphyromonas gingivalis ATCC 33277: 84 reactions and 9 genes.
The model file names no subsystems; reactions are grouped by the subsystem or pathway that their identifiers have in BiGG, VMH, KEGG or MetaCyc, so a group may be only a fragment of its pathway.

- 2-dodecanoyl-sn-glycerol 3-phosphate [periplasm] -> 2-dodecanoyl-sn-glycerol 3-phosphate [cytosol]. 2-Acyl-sn-glycero-3-phosphatidate (n-C12:0) transporter via facilitated diffusion (periplasm), no gene assigned.
- 2-tetradecanoyl-sn-glycerol 3-phosphate [periplasm] -> 2-tetradecanoyl-sn-glycerol 3-phosphate [cytosol]. 2-Acyl-sn-glycero-3-phosphatidate (n-C14:0) transporter via facilitated diffusion (periplasm), no gene assigned.
- 2-tetradec-7-enoyl-sn-glycerol 3-phosphate [periplasm] -> 2-tetradec-7-enoyl-sn-glycerol 3-phosphate [cytosol]. 2-Acyl-sn-glycero-3-phosphatidate (n-C14:1) transporter via facilitated diffusion (periplasm), no gene assigned.
- 2-Acyl-sn-glycero-3-phosphoethanolamine (n-C12:0) [periplasm] -> 2-Acyl-sn-glycero-3-phosphoethanolamine (n-C12:0) [cytosol]. 2-Acyl-sn-glycero-3-phosphoethanolamine (n-C12:0) transporter via facilitated diffusion (periplasm), no gene assigned.
- 2-Acyl-sn-glycero-3-phosphoethanolamine (n-C14:0) [periplasm] -> 2-Acyl-sn-glycero-3-phosphoethanolamine (n-C14:0) [cytosol]. 2-Acyl-sn-glycero-3-phosphoethanolamine (n-C14:0) transporter via facilitated diffusion (periplasm), no gene assigned.
- 2-Acyl-sn-glycero-3-phosphoethanolamine (n-C14:1) [periplasm] -> 2-Acyl-sn-glycero-3-phosphoethanolamine (n-C14:1) [cytosol]. 2-Acyl-sn-glycero-3-phosphoethanolamine (n-C14:1) transporter via facilitated diffusion (periplasm), no gene assigned.
- 2-Acyl-sn-glycero-3-phosphoethanolamine (n-C18:1) [periplasm] -> 2-Acyl-sn-glycero-3-phosphoethanolamine (n-C18:1) [cytosol]. 2-Acyl-sn-glycero-3-phosphoethanolamine (n-C18:1) transporter via facilitated diffusion (periplasm), no gene assigned.
- 2-Acyl-sn-glycero-3-phosphoglycerol (n-C12:0) [periplasm] -> 2-Acyl-sn-glycero-3-phosphoglycerol (n-C12:0) [cytosol]. 2-Acyl-sn-glycero-3-phosphoglycerol (n-C12:0) transporter via facilitated diffusion (periplasm), no gene assigned.
- 2-Acyl-sn-glycero-3-phosphoglycerol (n-C14:0) [periplasm] -> 2-Acyl-sn-glycero-3-phosphoglycerol (n-C14:0) [cytosol]. 2-Acyl-sn-glycero-3-phosphoglycerol (n-C14:0) transporter via facilitated diffusion (periplasm), no gene assigned.
- 2-Acyl-sn-glycero-3-phosphoglycerol (n-C14:1) [periplasm] -> 2-Acyl-sn-glycero-3-phosphoglycerol (n-C14:1) [cytosol]. 2-Acyl-sn-glycero-3-phosphoglycerol (n-C14:1) transporter via facilitated diffusion (periplasm), no gene assigned.
- 2-Acyl-sn-glycero-3-phosphoglycerol (n-C16:0) [periplasm] -> 2-Acyl-sn-glycero-3-phosphoglycerol (n-C16:0) [cytosol]. 2-Acyl-sn-glycero-3-phosphoglycerol (n-C16:0) transporter via facilitated diffusion (periplasm), no gene assigned.
- 2-Acyl-sn-glycero-3-phosphoglycerol (n-C16:1) [periplasm] -> 2-Acyl-sn-glycero-3-phosphoglycerol (n-C16:1) [cytosol]. 2-Acyl-sn-glycero-3-phosphoglycerol (n-C16:1) transporter via facilitated diffusion (periplasm), no gene assigned.
- 2-Acyl-sn-glycero-3-phosphoglycerol (n-C18:0) [periplasm] -> 2-Acyl-sn-glycero-3-phosphoglycerol (n-C18:0) [cytosol]. 2-Acyl-sn-glycero-3-phosphoglycerol (n-C18:0) transporter via facilitated diffusion (periplasm), no gene assigned.
- 2-Acyl-sn-glycero-3-phosphoglycerol (n-C18:1) [periplasm] -> 2-Acyl-sn-glycero-3-phosphoglycerol (n-C18:1) [cytosol]. 2-Acyl-sn-glycero-3-phosphoglycerol (n-C18:1) transporter via facilitated diffusion (periplasm), no gene assigned.
- 2-Oxobutanoate [cytosol] + H+ [cytosol] -> H+ [periplasm] + 2-Oxobutanoate [periplasm]. 2-oxobutanoate transport out via proton symport (periplasm), no gene assigned.
- H+ [periplasm] + 3-Methylbutanoic acid [periplasm] -> H+ [cytosol] + 3-Methylbutanoic acid [cytosol]. H+/Isovalerate symport (periplasm), no gene assigned.
- Phosphoenolpyruvate [cytosol] + N-Acetylmuramate [periplasm] -> N-acetylmuramate 6-phosphate [cytosol] + Pyruvate [cytosol]. N-acetylmuramate transport via PEP:Pyr PTS (periplasm), no gene assigned.
- Adenine [periplasm] + H+ [periplasm] <-> Adenine [cytosol] + H+ [cytosol]. Adenine transport via proton symport (reversible) (periplasm), encoded by PGN_RS00910 or PGN_RS04840.
- Adenosine [periplasm] + H+ [periplasm] <-> Adenosine [cytosol] + H+ [cytosol]. Adenosine transport in via proton symport (periplasm), encoded by PGN_RS08235.
- Butyrate (n-C4:0) [periplasm] + H+ [periplasm] <-> Butyrate (n-C4:0) [cytosol] + H+ [cytosol]. Butyrate transport via proton symport, reversible (periplasm), no gene assigned.
- Cadmium [cytosol] + H+ [periplasm] + Potassium [periplasm] -> H+ [cytosol] + Potassium [cytosol] + Cadmium [periplasm]. Cadmium (Cd+2) transport out via proton antiport (periplasm), encoded by PGN_RS00670 and WP_012458264.1 and PGN_RS09530 and PGN_RS09660.
- CO2 [periplasm] <-> CO2 [cytosol]. CO2 transporter via diffusion (periplasm), spontaneous (no gene).
- Co2+ [cytosol] + H+ [periplasm] + Potassium [periplasm] -> H+ [cytosol] + Potassium [cytosol] + Co2+ [periplasm]. Cobalt transport out via proton antiporter (periplasm), encoded by PGN_RS00670 and WP_012458264.1 and PGN_RS09530 and PGN_RS09660.
- Cytidine [periplasm] + H+ [periplasm] <-> Cytidine [cytosol] + H+ [cytosol]. Cytidine transport in via proton symport (periplasm), encoded by PGN_RS08235.
- Deoxyadenosine [periplasm] + H+ [periplasm] -> Deoxyadenosine [cytosol] + H+ [cytosol]. Deoxyadenosine transport in via proton symport (periplasm), encoded by PGN_RS08235.
- Deoxycytidine [periplasm] + H+ [periplasm] -> Deoxycytidine [cytosol] + H+ [cytosol]. Deoxycytidine transport in via proton symport (periplasm), encoded by PGN_RS08235.
- Deoxyguanosine [periplasm] + H+ [periplasm] -> Deoxyguanosine [cytosol] + H+ [cytosol]. Deoxyguanosine transport in via proton symport (periplasm), encoded by PGN_RS08235.
- Deoxyinosine [periplasm] + H+ [periplasm] -> Deoxyinosine [cytosol] + H+ [cytosol]. Deoxyinosine transport in via proton symport (periplasm), encoded by PGN_RS08235.
- Deoxyuridine [periplasm] + H+ [periplasm] -> Deoxyuridine [cytosol] + H+ [cytosol]. Deoxyuridine transport in via proton symport (periplasm), encoded by PGN_RS08235.
- Ethanol [periplasm] <-> Ethanol [cytosol]. Ethanol reversible transport via diffusion (periplasm), spontaneous (no gene).
- Fe2+ [cytosol] + H+ [periplasm] + Potassium [periplasm] -> H+ [cytosol] + Potassium [cytosol] + Fe2+ [periplasm]. Iron(II) transport out via antiport (periplasm), encoded by PGN_RS00670 and WP_012458264.1 and PGN_RS09530 and PGN_RS09660.
- D-Glucuronate [periplasm] + H+ [periplasm] <-> D-Glucuronate [cytosol] + H+ [cytosol]. D-glucuronate transport via proton symport, reversible (periplasm), no gene assigned.
- Phosphate [cytosol] + Glycerol 3-phosphate [periplasm] -> Glycerol 3-phosphate [cytosol] + Phosphate [periplasm]. Glycerol-3-phosphate : phosphate antiporter (periplasm), no gene assigned.
- Glycerol [cytosol] <-> Glycerol [periplasm]. Glycerol transport via channel (periplasm), spontaneous (no gene).
- Guanosine [periplasm] + H+ [periplasm] -> Guanosine [cytosol] + H+ [cytosol]. Guanosine transport in via proton symport (periplasm), encoded by PGN_RS08235.
- Guanine [periplasm] + H+ [periplasm] -> Guanine [cytosol] + H+ [cytosol]. Guanine transport in via proton symport (periplasm), encoded by PGN_RS00910 or PGN_RS04840.
- H2O [periplasm] <-> H2O [cytosol]. H2O transport via diffusion (periplasm), spontaneous (no gene).
- H+ [periplasm] + Hypoxanthine [periplasm] -> H+ [cytosol] + Hypoxanthine [cytosol]. Hypoxanthine transport in via proton symport (periplasm), encoded by PGN_RS04840.
- H+ [periplasm] + L-Isoleucine [periplasm] <-> H+ [cytosol] + L-Isoleucine [cytosol]. L-isoleucine reversible transport via proton symport (periplasm), no gene assigned.
- H+ [periplasm] + Inosine [periplasm] <-> H+ [cytosol] + Inosine [cytosol]. Inosine transport in via proton symport (periplasm), encoded by PGN_RS08235.
- ATP [cytosol] + H2O [cytosol] + KDO(2)-lipid IV(A) [cytosol] -> ADP [cytosol] + H+ [cytosol] + Phosphate [cytosol] + KDO(2)-lipid IV(A) [periplasm]. KDO(2)-lipid IV A transport via ABC system (periplasm), encoded by PGN_RS01905.
- L-alanine-L-glutamate [periplasm] + H+ [periplasm] -> L-alanine-L-glutamate [cytosol] + H+ [cytosol]. L-alanyl-L-glutamate transport in via proton symport (periplasm), encoded by PGN_RS00630.
- Melibiose [cytosol] + H+ [periplasm] -> H+ [cytosol] + Melibiose [periplasm]. Melibiose transport in via antiport (periplasm), no gene assigned.
- Methanol [periplasm] <-> Methanol [cytosol]. Methanol reversible transport via diffusion (periplasm), spontaneous (no gene).
- Nickel [cytosol] + H+ [periplasm] + Potassium [periplasm] -> H+ [cytosol] + Potassium [cytosol] + Nickel [periplasm]. Nickel transport out via antiport (periplasm), encoded by PGN_RS00670 and WP_012458264.1 and PGN_RS09530 and PGN_RS09660.
- H+ [periplasm] + Nitrate [periplasm] -> H+ [cytosol] + Nitrate [cytosol]. Nitrate transport in via proton symport (periplasm), no gene assigned.
- ATP [cytosol] + H2O [cytosol] + 1,2-didodecanoyl-sn-glycerol 3-phosphate [cytosol] -> ADP [cytosol] + H+ [cytosol] + Phosphate [cytosol] + 1,2-didodecanoyl-sn-glycerol 3-phosphate [periplasm]. Phosphatidate transport via ABC system (n-C12:0, periplasm), encoded by PGN_RS01905.
- ATP [cytosol] + H2O [cytosol] + 1,2-ditetradecanoyl-sn-glycerol 3-phosphate [cytosol] -> ADP [cytosol] + H+ [cytosol] + Phosphate [cytosol] + 1,2-ditetradecanoyl-sn-glycerol 3-phosphate [periplasm]. Phosphatidate transport via ABC system (n-C14:0, periplasm), encoded by PGN_RS01905.
- ATP [cytosol] + H2O [cytosol] + 1,2-ditetradec-7-enoyl-sn-glycerol 3-phosphate [cytosol] -> ADP [cytosol] + H+ [cytosol] + Phosphate [cytosol] + 1,2-ditetradec-7-enoyl-sn-glycerol 3-phosphate [periplasm]. Phosphatidate transport via ABC system (n-C14:1, periplasm), encoded by PGN_RS01905.
- ATP [cytosol] + H2O [cytosol] + 1,2-dihexadecanoyl-sn-glycerol 3-phosphate [cytosol] -> ADP [cytosol] + H+ [cytosol] + Phosphate [cytosol] + 1,2-dihexadecanoyl-sn-glycerol 3-phosphate [periplasm]. Phosphatidate transport via ABC system (n-C16:0, periplasm), encoded by PGN_RS01905.
- ATP [cytosol] + H2O [cytosol] + 1,2-dihexadec-9-enoyl-sn-glycerol 3-phosphate [cytosol] -> ADP [cytosol] + H+ [cytosol] + Phosphate [cytosol] + 1,2-dihexadec-9-enoyl-sn-glycerol 3-phosphate [periplasm]. Phosphatidate transport via ABC system (n-C16:1, periplasm), encoded by PGN_RS01905.
- ATP [cytosol] + H2O [cytosol] + 1,2-dioctadecanoyl-sn-glycerol 3-phosphate [cytosol] -> ADP [cytosol] + H+ [cytosol] + Phosphate [cytosol] + 1,2-dioctadecanoyl-sn-glycerol 3-phosphate [periplasm]. Phosphatidate transport via ABC system (n-C18:0, periplasm), encoded by PGN_RS01905.
- ATP [cytosol] + H2O [cytosol] + 1,2-dioctadec-11-enoyl-sn-glycerol 3-phosphate [cytosol] -> ADP [cytosol] + H+ [cytosol] + Phosphate [cytosol] + 1,2-dioctadec-11-enoyl-sn-glycerol 3-phosphate [periplasm]. Phosphatidate transport via ABC system (n-C18:1, periplasm), encoded by PGN_RS01905.
- ATP [cytosol] + H2O [cytosol] + Phosphatidylethanolamine (didodecanoyl, n-C12:0) [cytosol] -> ADP [cytosol] + H+ [cytosol] + Phosphate [cytosol] + Phosphatidylethanolamine (didodecanoyl, n-C12:0) [periplasm]. Phosphatidylethanolamine transport via ABC system (n-C12:0, periplasm), encoded by PGN_RS01905.
- ATP [cytosol] + H2O [cytosol] + Phosphatidylethanolamine (ditetradecanoyl, n-C14:0) [cytosol] -> ADP [cytosol] + H+ [cytosol] + Phosphate [cytosol] + Phosphatidylethanolamine (ditetradecanoyl, n-C14:0) [periplasm]. Phosphatidylethanolamine transport via ABC system (n-C14:0, periplasm), encoded by PGN_RS01905.
- ATP [cytosol] + H2O [cytosol] + Phosphatidylethanolamine (ditetradec-7-enoyl, n-C14:1) [cytosol] -> ADP [cytosol] + H+ [cytosol] + Phosphate [cytosol] + Phosphatidylethanolamine (ditetradec-7-enoyl, n-C14:1) [periplasm]. Phosphatidylethanolamine transport via ABC system (n-C14:1, periplasm), encoded by PGN_RS01905.
- ATP [cytosol] + H2O [cytosol] + Phosphatidylethanolamine (dihexadecanoyl, n-C16:0) [cytosol] -> ADP [cytosol] + H+ [cytosol] + Phosphate [cytosol] + Phosphatidylethanolamine (dihexadecanoyl, n-C16:0) [periplasm]. Phosphatidylethanolamine transport via ABC system (n-C16:0, periplasm), encoded by PGN_RS01905.
- ATP [cytosol] + H2O [cytosol] + Phosphatidylethanolamine (dihexadec-9enoyl, n-C16:1) [cytosol] -> ADP [cytosol] + H+ [cytosol] + Phosphate [cytosol] + Phosphatidylethanolamine (dihexadec-9enoyl, n-C16:1) [periplasm]. Phosphatidylethanolamine transport via ABC system (n-C16:1, periplasm), encoded by PGN_RS01905.
- ATP [cytosol] + H2O [cytosol] + Phosphatidylethanolamine (dioctadecanoyl, n-C18:0) [cytosol] -> ADP [cytosol] + H+ [cytosol] + Phosphate [cytosol] + Phosphatidylethanolamine (dioctadecanoyl, n-C18:0) [periplasm]. Phosphatidylethanolamine transport via ABC system (n-C18:0, periplasm), encoded by PGN_RS01905.
- ATP [cytosol] + H2O [cytosol] + Phosphatidylethanolamine (dioctadec-11-enoyl, n-C18:1) [cytosol] -> ADP [cytosol] + H+ [cytosol] + Phosphate [cytosol] + Phosphatidylethanolamine (dioctadec-11-enoyl, n-C18:1) [periplasm]. Phosphatidylethanolamine transport via ABC system (n-C18:1, periplasm), encoded by PGN_RS01905.
- ATP [cytosol] + H2O [cytosol] + Phosphatidylglycerol (didodecanoyl, n-C12:0) [cytosol] -> ADP [cytosol] + H+ [cytosol] + Phosphate [cytosol] + Phosphatidylglycerol (didodecanoyl, n-C12:0) [periplasm]. Phosphatidylglycerol transport via ABC system (n-C12:0, periplasm), encoded by PGN_RS01905.
- ATP [cytosol] + H2O [cytosol] + Phosphatidylglycerol (ditetradecanoyl, n-C14:0) [cytosol] -> ADP [cytosol] + H+ [cytosol] + Phosphate [cytosol] + Phosphatidylglycerol (ditetradecanoyl, n-C14:0) [periplasm]. Phosphatidylglycerol transport via ABC system (n-C14:0, periplasm), encoded by PGN_RS01905.
- ATP [cytosol] + H2O [cytosol] + Phosphatidylglycerol (ditetradec-7-enoyl, n-C14:1) [cytosol] -> ADP [cytosol] + H+ [cytosol] + Phosphate [cytosol] + Phosphatidylglycerol (ditetradec-7-enoyl, n-C14:1) [periplasm]. Phosphatidylglycerol transport via ABC system (n-C14:1, periplasm), encoded by PGN_RS01905.
- ATP [cytosol] + H2O [cytosol] + Phosphatidylglycerol (dihexadecanoyl, n-C16:0) [cytosol] -> ADP [cytosol] + H+ [cytosol] + Phosphate [cytosol] + Phosphatidylglycerol (dihexadecanoyl, n-C16:0) [periplasm]. Phosphatidylglycerol transport via ABC system (n-C16:0, periplasm), encoded by PGN_RS01905.
- ATP [cytosol] + H2O [cytosol] + Phosphatidylglycerol (dihexadec-9-enoyl, n-C16:1) [cytosol] -> ADP [cytosol] + H+ [cytosol] + Phosphate [cytosol] + Phosphatidylglycerol (dihexadec-9-enoyl, n-C16:1) [periplasm]. Phosphatidylglycerol transport via ABC system (n-C16:1, periplasm), encoded by PGN_RS01905.
- ATP [cytosol] + H2O [cytosol] + Phosphatidylglycerol (dioctadecanoyl, n-C18:0) [cytosol] -> ADP [cytosol] + H+ [cytosol] + Phosphate [cytosol] + Phosphatidylglycerol (dioctadecanoyl, n-C18:0) [periplasm]. Phosphatidylglycerol transport via ABC system (n-C18:0, periplasm), encoded by PGN_RS01905.
- ATP [cytosol] + H2O [cytosol] + Phosphatidylglycerol (dioctadec-11-enoyl, n-C18:1) [cytosol] -> ADP [cytosol] + H+ [cytosol] + Phosphate [cytosol] + Phosphatidylglycerol (dioctadec-11-enoyl, n-C18:1) [periplasm]. Phosphatidylglycerol transport via ABC system (n-C18:1, periplasm), encoded by PGN_RS01905.
- ATP [cytosol] + H2O [cytosol] + Phosphatidylglycerophosphate (didodecanoyl, n-C12:0) [cytosol] -> ADP [cytosol] + H+ [cytosol] + Phosphate [cytosol] + Phosphatidylglycerophosphate (didodecanoyl, n-C12:0) [periplasm]. Phosphatidylglycerophosphate transport via ABC system (n-C12:0, periplasm), encoded by PGN_RS01905.
- ATP [cytosol] + H2O [cytosol] + Phosphatidylglycerophosphate (ditetradecanoyl, n-C14:0) [cytosol] -> ADP [cytosol] + H+ [cytosol] + Phosphate [cytosol] + Phosphatidylglycerophosphate (ditetradecanoyl, n-C14:0) [periplasm]. Phosphatidylglycerophosphate transport via ABC system (n-C14:0, periplasm), encoded by PGN_RS01905.
- ATP [cytosol] + H2O [cytosol] + Phosphatidylglycerophosphate (ditetradec-7-enoyl, n-C14:1) [cytosol] -> ADP [cytosol] + H+ [cytosol] + Phosphate [cytosol] + Phosphatidylglycerophosphate (ditetradec-7-enoyl, n-C14:1) [periplasm]. Phosphatidylglycerophosphate transport via ABC system (n-C14:1, periplasm), encoded by PGN_RS01905.
- ATP [cytosol] + H2O [cytosol] + Phosphatidylglycerophosphate (dihexadecanoyl, n-C16:0) [cytosol] -> ADP [cytosol] + H+ [cytosol] + Phosphate [cytosol] + Phosphatidylglycerophosphate (dihexadecanoyl, n-C16:0) [periplasm]. Phosphatidylglycerophosphate transport via ABC system (n-C16:0, periplasm), encoded by PGN_RS01905.
- ATP [cytosol] + H2O [cytosol] + Phosphatidylglycerophosphate (dihexadec-9-enoyl, n-C16:1) [cytosol] -> ADP [cytosol] + H+ [cytosol] + Phosphate [cytosol] + Phosphatidylglycerophosphate (dihexadec-9-enoyl, n-C16:1) [periplasm]. Phosphatidylglycerophosphate transport via ABC system (n-C16:1, periplasm), encoded by PGN_RS01905.
- ATP [cytosol] + H2O [cytosol] + Phosphatidylglycerophosphate (dioctadecanoyl, n-C18:0) [cytosol] -> ADP [cytosol] + H+ [cytosol] + Phosphate [cytosol] + Phosphatidylglycerophosphate (dioctadecanoyl, n-C18:0) [periplasm]. Phosphatidylglycerophosphate transport via ABC system (n-C18:0, periplasm), encoded by PGN_RS01905.
- ATP [cytosol] + H2O [cytosol] + Phosphatidylglycerophosphate (dioctadec-11-enoyl, n-C18:1) [cytosol] -> ADP [cytosol] + H+ [cytosol] + Phosphate [cytosol] + Phosphatidylglycerophosphate (dioctadec-11-enoyl, n-C18:1) [periplasm]. Phosphatidylglycerophosphate transport via ABC system (n-C18:1, periplasm), encoded by PGN_RS01905.
- Sodium [periplasm] + Propionate (n-C3:0) [periplasm] -> Sodium [cytosol] + Propionate (n-C3:0) [cytosol]. Na+/Propionate symporter (periplasm), no gene assigned.
- ATP [cytosol] + H2O [cytosol] + L-Prolinylglycine [periplasm] -> ADP [cytosol] + H+ [cytosol] + Phosphate [cytosol] + L-Prolinylglycine [cytosol]. L-Prolinylglycine (Pro-Gly) transport via ABC system (periplasm), no gene assigned.
- D-tartrate [periplasm] <-> D-tartrate [cytosol]. D Tartrate facilitated transport periplasm, no gene assigned.
- H+ [periplasm] + Thymidine [periplasm] <-> H+ [cytosol] + Thymidine [cytosol]. Thymidine transport in via proton symport (periplasm), encoded by PGN_RS08235.
- H+ [periplasm] + Uridine [periplasm] <-> H+ [cytosol] + Uridine [cytosol]. Uridine transport in via proton symport (periplasm), encoded by PGN_RS08235.
- ATP [cytosol] + H2O [cytosol] + L-Valine [periplasm] -> ADP [cytosol] + H+ [cytosol] + Phosphate [cytosol] + L-Valine [cytosol]. L-valine transport via ABC system (periplasm), no gene assigned.
- H+ [periplasm] + Xanthine [periplasm] -> H+ [cytosol] + Xanthine [cytosol]. Xanthine transport in via proton symport (periplasm), encoded by PGN_RS00910.
- Xanthine [periplasm] <-> Xanthine [cytosol]. Xanthine reversible transport (periplasm), no gene assigned.
- H+ [periplasm] + Xanthosine [periplasm] <-> H+ [cytosol] + Xanthosine [cytosol]. Xanthosine transport via proton symport (periplasm), encoded by PGN_RS08235.
- Zinc [cytosol] + H+ [periplasm] + Potassium [periplasm] -> H+ [cytosol] + Potassium [cytosol] + Zinc [periplasm]. Zinc transport out via antiport (periplasm), encoded by PGN_RS00670 and WP_012458264.1 and PGN_RS09530 and PGN_RS09660.

Subsystem: Transport, Inner Membrane